A KEGG organism pathway
Organism: Streptococcus pyogenes MGAS15252 (serotype M59) (Prokaryotes > Bacteria > Bacilli > Streptococcus)
The steps and any description are KEGG's general ones. This genome's genes are matched to them by orthology.

Reaction sequence 1 (genes listed for only part of it):
1) IMP => Xanthosine 5'-phosphate. IMP + NAD+ + H2O <=> Xanthosine 5'-phosphate + NADH + H+ (R01130, EC 1.1.1.205). Catalysed by IMP dehydrogenase: guaB (MGAS15252_1746).
2) Xanthosine 5'-phosphate => GMP. ATP + Xanthosine 5'-phosphate + Ammonia <=> AMP + Diphosphate + GMP (R01230, EC 6.3.5.2). Catalysed by GMP synthase (glutamine-hydrolysing): guaA (MGAS15252_0916). Alternatively: ATP + Xanthosine 5'-phosphate + L-Glutamine + H2O <=> AMP + Diphosphate + GMP + L-Glutamate (R01231, EC 6.3.5.2). Catalysed by GMP synthase (glutamine-hydrolysing): guaA.
3) GMP <=> GDP. ATP + GMP <=> ADP + GDP (R00332, EC 2.7.4.8). Catalysed by guanylate kinase: gmk (MGAS15252_1237).
4) GDP <=> GTP. Reaction R00330. No gene is listed for this step.

Reaction sequence 2 (genes listed for only part of it):
1) ADP => dADP. dADP + Thioredoxin disulfide + H2O <=> Thioredoxin + ADP (R02017, EC 1.17.4.1). Catalysed by ribonucleoside-diphosphate reductase alpha chain: nrdE (MGAS15252_0375), nrdA (MGAS15252_1062); ribonucleoside-diphosphate reductase beta chain: nrdF.1 (MGAS15252_0373), nrdF.2 (MGAS15252_1064).
2) dADP <=> dATP. Reaction R01137. No gene is listed for this step.
3) New starting compound: GDP => dGDP. dGDP + Thioredoxin disulfide + H2O <=> GDP + Thioredoxin (R02019, EC 1.17.4.1). Catalysed by ribonucleoside-diphosphate reductase alpha chain: nrdE, nrdA; ribonucleoside-diphosphate reductase beta chain: nrdF.1, nrdF.2.
4) dGDP <=> dGTP. Reaction R01857. No gene is listed for this step.
5) New starting compound: CDP => dCDP. dCDP + Thioredoxin disulfide + H2O <=> Thioredoxin + CDP (R02024, EC 1.17.4.1). Catalysed by ribonucleoside-diphosphate reductase alpha chain: nrdE, nrdA; ribonucleoside-diphosphate reductase beta chain: nrdF.1, nrdF.2.
6) dCDP <=> dCTP. Reaction R02326. No gene is listed for this step.
7) New starting compound: UDP <=> dUDP. dUDP + Thioredoxin disulfide + H2O <=> Thioredoxin + UDP (R02018, EC 1.17.4.1). Catalysed by ribonucleoside-diphosphate reductase alpha chain: nrdE, nrdA; ribonucleoside-diphosphate reductase beta chain: nrdF.1, nrdF.2.
8) dUDP <=> dUTP. Reaction R02331. No gene is listed for this step.

Reaction sequence 3 (genes listed for only part of it):
1) UDP <=> dUDP. Reaction R02018 (nrdE, nrdA, nrdF.1, nrdF.2), as in step 7 of reaction sequence 2.
2) dUDP <=> dUTP. Reaction R02331. No gene is listed for this step.
3) dUTP => dUMP. dUTP + H2O <=> dUMP + Diphosphate (R02100, EC 3.6.1.23). Catalysed by dUTP diphosphatase: dut (MGAS15252_0226).
4) dUMP => dTMP. dUMP + 5,10-Methylenetetrahydrofolate <=> Dihydrofolate + dTMP (R02101, EC 2.1.1.45). Catalysed by thymidylate synthase: thyA (MGAS15252_0713).
5) dTMP => dTDP. ATP + dTMP <=> ADP + dTDP (R02094, EC 2.7.4.9). Catalysed by dTMP kinase: tmk (MGAS15252_0356).
6) dTDP <=> dTTP. Reaction R02093. No gene is listed for this step.

Reaction sequence 4 (genes listed for only part of it):
1) IMP => N6-(1,2-Dicarboxyethyl)-AMP. GTP + IMP + L-Aspartate <=> GDP + Orthophosphate + N6-(1,2-Dicarboxyethyl)-AMP (R01135, EC 6.3.4.4). Catalysed by adenylosuccinate synthase: purA (MGAS15252_0172).
2) N6-(1,2-Dicarboxyethyl)-AMP => AMP. N6-(1,2-Dicarboxyethyl)-AMP <=> Fumarate + AMP (R01083, EC 4.3.2.2). Catalysed by adenylosuccinate lyase: purB (MGAS15252_0054).
3) AMP <=> ADP. ATP + AMP <=> 2 ADP (R00127, EC 2.7.4.3). Catalysed by adenylate kinase: adk (MGAS15252_0085).
4) ADP <=> ATP. Reaction R00331. No gene is listed for this step.

Reaction sequence 5 (genes listed for only part of it):
1) UMP <=> UDP. ATP + UMP <=> ADP + UDP (R00158, EC 2.7.4.22). Catalysed by uridylate kinase: pyrH (MGAS15252_0409).
2) UDP <=> UTP. Reaction R00156. No gene is listed for this step.
3) UTP => CTP. ATP + UTP + Ammonia <=> ADP + Orthophosphate + CTP (R00571, EC 6.3.4.2). Catalysed by CTP synthase: pyrG (MGAS15252_1454). Alternatively: ATP + UTP + L-Glutamine + H2O <=> ADP + Orthophosphate + CTP + L-Glutamate (R00573, EC 6.3.4.2). Catalysed by CTP synthase: pyrG.
4) CTP <=> CDP. Reaction R00570. No gene is listed for this step.

Reaction sequence 6 (genes listed for only part of it):
1) GMP => Guanosine. GMP + H2O <=> Guanosine + Orthophosphate (R01227, EC 3.1.3.5). Catalysed by 5'-nucleotidase: ushA (MGAS15252_0703).
2) Guanosine <=> Guanine. Guanosine + Orthophosphate <=> Guanine + alpha-D-Ribose 1-phosphate (R02147, EC 2.4.2.1). Catalysed by purine-nucleoside phosphorylase: punA (MGAS15252_0723); purine-nucleoside phosphorylase: deoD (MGAS15252_0724).
3) Guanine => Xanthine. Reaction R01676. No gene is listed for this step.
4) Xanthine => Urate. Reaction R02103 or R02107. No gene is listed for this step.

Further reactions:
- IMP => Inosine. IMP + H2O <=> Inosine + Orthophosphate (R01126, EC 3.1.3.5). Catalysed by 5'-nucleotidase: ushA.
- AMP => Adenosine. AMP + H2O <=> Adenosine + Orthophosphate (R00183, EC 3.1.3.5). Catalysed by 5'-nucleotidase: ushA.
- Inosine <=> Hypoxanthine. Inosine + Orthophosphate <=> Hypoxanthine + alpha-D-Ribose 1-phosphate (R01863, EC 2.4.2.1). Catalysed by purine-nucleoside phosphorylase: punA; purine-nucleoside phosphorylase: deoD.
- Adenine <=> AMP. AMP + Diphosphate <=> Adenine + 5-Phospho-alpha-D-ribose 1-diphosphate (R00190, EC 2.4.2.7). Catalysed by adenine phosphoribosyltransferase: apt (MGAS15252_0757).
- Hypoxanthine => IMP. IMP + Diphosphate <=> Hypoxanthine + 5-Phospho-alpha-D-ribose 1-diphosphate (R01132, EC 2.4.2.8). Catalysed by hypoxanthine phosphoribosyltransferase: hpt (MGAS15252_0012).
- GMP => IMP. IMP + Ammonia + NADP+ <=> GMP + NADPH + H+ (R01134, EC 1.7.1.7). Catalysed by GMP reductase: MGAS15252_0856.
- dGMP => Deoxyguanosine. dGMP + H2O <=> Deoxyguanosine + Orthophosphate (R01968, EC 3.1.3.5). Catalysed by 5'-nucleotidase: ushA.
- Deoxyguanosine <=> Guanine. Deoxyguanosine + Orthophosphate <=> Guanine + 2-Deoxy-D-ribose 1-phosphate (R01969, EC 2.4.2.1). Catalysed by purine-nucleoside phosphorylase: punA; purine-nucleoside phosphorylase: deoD.
- Guanine => GMP. GMP + Diphosphate <=> Guanine + 5-Phospho-alpha-D-ribose 1-diphosphate (R01229, EC 2.4.2.22, 2.4.2.8). Catalysed by hypoxanthine phosphoribosyltransferase: hpt; xanthine phosphoribosyltransferase: xpt (MGAS15252_0858).
- dGMP <=> dGDP. ATP + dGMP <=> ADP + dGDP (R02090, EC 2.7.4.8). Catalysed by guanylate kinase: gmk.
- Uracil => UMP. UMP + Diphosphate <=> Uracil + 5-Phospho-alpha-D-ribose 1-diphosphate (R00966, EC 2.4.2.9). Catalysed by uracil phosphoribosyltransferase: upp (MGAS15252_0353); pyrimidine operon attenuation protein / uracil phosphoribosyltransferase: pyrR (MGAS15252_0667).
- UMP => Uridine. UMP + H2O <=> Uridine + Orthophosphate (R00963, EC 3.1.3.5). Catalysed by 5'-nucleotidase: ushA.
- Uridine => UMP. ATP + Uridine <=> ADP + UMP (R00964, EC 2.7.1.48). Catalysed by uridine kinase: udk (MGAS15252_1055).
- Uridine => UMP. GTP + Uridine <=> GDP + UMP (R00968, EC 2.7.1.48). Catalysed by uridine kinase: udk.
- Uridine <=> Uracil. Uridine + Orthophosphate <=> Uracil + alpha-D-Ribose 1-phosphate (R01876, EC 2.4.2.3). Catalysed by uridine phosphorylase: udp.2 (MGAS15252_1434).
- CMP => Cytidine. CMP + H2O <=> Cytidine + Orthophosphate (R00511, EC 3.1.3.5). Catalysed by 5'-nucleotidase: ushA.
- Cytidine => CMP. ATP + Cytidine <=> ADP + CMP (R00513, EC 2.7.1.48). Catalysed by uridine kinase: udk.
- CMP <=> CDP. ATP + CMP <=> ADP + CDP (R00512, EC 2.7.4.25). Catalysed by CMP/dCMP kinase: cmk (MGAS15252_0646).
- Cytidine => CMP. GTP + Cytidine <=> GDP + CMP (R00517, EC 2.7.1.48). Catalysed by uridine kinase: udk.
- Cytidine => Uridine. Cytidine + H2O <=> Uridine + Ammonia (R01878, EC 3.5.4.5). Catalysed by cytidine deaminase: cdd (MGAS15252_0940).
- dCMP => dUMP. dCMP + H2O <=> dUMP + Ammonia (R01663, EC 3.5.4.12). Catalysed by dCMP deaminase: comEB (MGAS15252_1391).
- dUMP => dUDP. ATP + dUMP <=> ADP + dUDP (R02098, EC 2.7.4.9). Catalysed by dTMP kinase: tmk.
- dUMP => Deoxyuridine. dUMP + H2O <=> Deoxyuridine + Orthophosphate (R02102, EC 3.1.3.5). Catalysed by 5'-nucleotidase: ushA.
- Deoxyuridine => dUMP. ATP + Deoxyuridine <=> ADP + dUMP (R02099, EC 2.7.1.21). Catalysed by thymidine kinase: tdk (MGAS15252_0862).
- dCMP => Deoxycytidine. dCMP + H2O <=> Deoxycytidine + Orthophosphate (R01664, EC 3.1.3.5). Catalysed by 5'-nucleotidase: ushA.
- dCMP <=> dCDP. ATP + dCMP <=> ADP + dCDP (R01665, EC 2.7.4.25). Catalysed by CMP/dCMP kinase: cmk.
- Deoxycytidine => Deoxyuridine. Deoxycytidine + H2O <=> Deoxyuridine + Ammonia (R02485, EC 3.5.4.5). Catalysed by cytidine deaminase: cdd.
- dTMP => Thymidine. dTMP + H2O <=> Thymidine + Orthophosphate (R01569, EC 3.1.3.5). Catalysed by 5'-nucleotidase: ushA.
- Thymidine => dTMP. ATP + Thymidine <=> ADP + dTMP (R01567, EC 2.7.1.21). Catalysed by thymidine kinase: tdk.
- Adenosine <=> Adenine. Adenosine + Orthophosphate <=> Adenine + alpha-D-Ribose 1-phosphate (R01561, EC 2.4.2.1). Catalysed by purine-nucleoside phosphorylase: punA; purine-nucleoside phosphorylase: deoD.
- Xanthine => Xanthosine 5'-phosphate. Xanthosine 5'-phosphate + Diphosphate <=> Xanthine + 5-Phospho-alpha-D-ribose 1-diphosphate (R02142, EC 2.4.2.22, 2.4.2.8). Catalysed by hypoxanthine phosphoribosyltransferase: hpt; xanthine phosphoribosyltransferase: xpt.
- Xanthosine 5'-phosphate => Xanthosine. Xanthosine 5'-phosphate + H2O <=> Xanthosine + Orthophosphate (R02719, EC 3.1.3.5). Catalysed by 5'-nucleotidase: ushA.
- Xanthosine <=> Xanthine. Xanthosine + Orthophosphate <=> Xanthine + alpha-D-Ribose 1-phosphate (R02297, EC 2.4.2.1). Catalysed by purine-nucleoside phosphorylase: punA; purine-nucleoside phosphorylase: deoD.
- ATP => dATP. ATP + Formate <=> dATP + CO2 + H2O (R11634, EC 1.1.98.6). Catalysed by ribonucleoside-triphosphate reductase (formate): nrdD (MGAS15252_1638).
- GTP => dGTP. GTP + Formate <=> dGTP + CO2 + H2O (R11633, EC 1.1.98.6). Catalysed by ribonucleoside-triphosphate reductase (formate): nrdD.
- UTP => dUTP. UTP + Formate <=> dUTP + CO2 + H2O (R11635, EC 1.1.98.6). Catalysed by ribonucleoside-triphosphate reductase (formate): nrdD.
- CTP => dCTP. CTP + Formate <=> dCTP + CO2 + H2O (R11636, EC 1.1.98.6). Catalysed by ribonucleoside-triphosphate reductase (formate): nrdD.
- XTP => Xanthosine 5'-phosphate. XTP + H2O <=> Xanthosine 5'-phosphate + Diphosphate (R02720, EC 3.6.1.66). Catalysed by XTP/dITP diphosphohydrolase: MGAS15252_0330.
- dITP => 2'-Deoxyinosine 5'-phosphate. dITP + H2O <=> 2'-Deoxyinosine 5'-phosphate + Diphosphate (R03531, EC 3.6.1.66). Catalysed by XTP/dITP diphosphohydrolase: MGAS15252_0330.
- 2'-Deoxyinosine 5'-phosphate => Deoxyinosine. 2'-Deoxyinosine 5'-phosphate + H2O <=> Deoxyinosine + Orthophosphate (R12958, EC 3.1.3.5). Catalysed by 5'-nucleotidase: ushA.
- Deoxyinosine <=> Hypoxanthine. Deoxyinosine + Orthophosphate <=> Hypoxanthine + 2-Deoxy-D-ribose 1-phosphate (R02748, EC 2.4.2.1). Catalysed by purine-nucleoside phosphorylase: punA; purine-nucleoside phosphorylase: deoD.
- dAMP <=> dADP. ATP + dAMP <=> ADP + dADP (R01547, EC 2.7.4.3). Catalysed by adenylate kinase: adk.
- dAMP => Deoxyadenosine. dAMP + H2O <=> Deoxyadenosine + Orthophosphate (R02088, EC 3.1.3.5). Catalysed by 5'-nucleotidase: ushA.
- Deoxyadenosine <=> Adenine. Deoxyadenosine + Orthophosphate <=> Adenine + 2-Deoxy-D-ribose 1-phosphate (R02557, EC 2.4.2.1). Catalysed by purine-nucleoside phosphorylase: punA; purine-nucleoside phosphorylase: deoD.

The pathway described above: Nucleotide metabolism - Streptococcus pyogenes MGAS15252 (serotype M59)
KEGG pathway stg01232
Class: Pathway map
